Lactobacillus sp. UMNPBX4 (Tjmoutinho/Lactobacillus): Propanoate metabolism
Organism: Lactobacillus sp. UMNPBX4
6 reactions and 10 genes.
The model file names no subsystems; reactions are grouped by the subsystem or pathway that their identifiers have in BiGG, VMH, KEGG or MetaCyc, so a group may be only a fragment of its pathway.

1. (S)-2-Methyl-3-oxopropanoyl-CoA:pyruvate carboxyltransferase (rxn00678_c), EC 2.1.3.1
   Pyruvate + D-methylmalonyl-CoA <-> Oxaloacetate + Propionyl-CoA  (cytosol)
   Genes: 2042043_._3_._peg_._810

2. Malonyl-CoA:pyruvate carboxytransferase (rxn00258_c), EC 2.1.3.1
   Pyruvate + Malonyl-CoA <-> Acetyl-CoA + Oxaloacetate  (cytosol)
   Genes: 2042043_._3_._peg_._810

3. propanoyl-CoA:phosphate propanoyltransferase (rxn00670_c), EC 2.3.1.-, 2.3.1.222, 2.3.1.8
   Phosphate + Propionyl-CoA <-> CoA + Propionyl phosphate  (cytosol)
   Genes: 2042043_._3_._peg_._1731

4. ATP:propanoate phosphotransferase (rxn00985_c), EC 2.7.2.1, 2.7.2.15
   ATP + Propionate <-> ADP + Propionyl phosphate  (cytosol)
   Genes: 2042043_._3_._peg_._1053 or 2042043_._3_._peg_._1076 or 2042043_._3_._peg_._1314 or 2042043_._3_._peg_._632

5. 3-oxopropanoate:NADP+ oxidoreductase (CoA-malonylating) (rxn00532_c), EC 1.2.1.-, 1.2.1.18, 1.2.1.75
   NADP + CoA + 3-Oxopropanoate <-> NADPH + H+ + Malonyl-CoA  (cytosol)
   Genes: 2042043_._3_._peg_._2023

6. 2-Hydroxybutyrate:NAD+ oxidoreductase (rxn00741_c), EC 1.1.1.27
   NAD + 2-Hydroxybutyrate <-> NADH + H+ + 2-Oxobutyrate  (cytosol)
   Genes: 2042043_._3_._peg_._1333 or 2042043_._3_._peg_._2 or 2042043_._3_._peg_._2049

Genes: 2042043_._3_._peg_._810, 2042043_._3_._peg_._2023, 2042043_._3_._peg_._1731, 2042043_._3_._peg_._1053, 2042043_._3_._peg_._1076, 2042043_._3_._peg_._1314, 2042043_._3_._peg_._632, 2042043_._3_._peg_._1333, 2042043_._3_._peg_._2, 2042043_._3_._peg_._2049